Transport [c, e] in Saccharomyces cerevisiae S288C (part 2 of 2)
Subsystem of The Consensus Genome-Scale Metabolic Model of Yeast (hongzhonglu/digital_cell_course), a genome-scale metabolic model of Saccharomyces cerevisiae S288C. It holds 203 reactions and 86 genes.

115. Tripolyphosphate transport in via proton symport (r_4369)
   H+ [extracellular] + triphosphate [extracellular] ⇌ H+ [cytoplasm] + triphosphate [cytoplasm]
   MetaNetX MNXR135003
   Note: added after the Biolog update (PR #149); seed:rxn05717;triphosphate_P Source

116. Cytidine- 2'- Monophosphate transport in via proton symport (r_4371)
   H+ [extracellular] + cytidine 2'-phosphate [extracellular] ⇌ H+ [cytoplasm] + cytidine 2'-phosphate [cytoplasm]
   MetaNetX MNXR135010
   Note: added after the Biolog update (PR #149); seed:rxn05724;cytidine 2'-phosphate_P Source

117. 2',3'-Cyclic UMP transport in via proton symport (r_4373)
   H+ [extracellular] + 2',3'-cyclic UMP [extracellular] ⇌ H+ [cytoplasm] + 2',3'-cyclic UMP [cytoplasm]
   MetaNetX MNXR136674
   Note: added after the Biolog update (PR #149); seed:rxn11402;2',3'-cyclic UMP_P Source

118. 3-Sulfino-L-alanine transport via proton antiport (r_4375)
   H+ [extracellular] + 3-sulfino-L-alanine [extracellular] ⇌ H+ [cytoplasm] + 3-sulfino-L-alanine [cytoplasm]
   MetaNetX MNXR137086
   Note: added after the Biolog update (PR #149); seed:rxn12567;3-sulfino-L-alanine_S Source

119. 3AMP transport via diffusion (extracellular to periplasm) (r_4377)
   3'-AMP [extracellular] ⇌ 3'-AMP [cytoplasm]
   MetaNetX MNXR94857
   Note: added after the Biolog update (PR #149); seed:rxn07973;3'-AMP_P Source

120. Palatinose transport in via proton symport (r_4379)
   H+ [extracellular] + 6-O-alpha-D-glucopyranosyl-D-fructofuranose [extracellular] ⇌ H+ [cytoplasm] + 6-O-alpha-D-glucopyranosyl-D-fructofuranose [cytoplasm]
   MetaNetX MNXR102339
   Note: added after the Biolog update (PR #149); seed:rxn05629;6-O-alpha-D-glucopyranosyl-D-fructofuranose_C Source

121. Acetylcysteine transport via proton symport (r_4381)
   H+ [extracellular] + N-acetyl-L-cysteine [extracellular] ⇌ H+ [cytoplasm] + N-acetyl-L-cysteine [cytoplasm]
   MetaNetX MNXR137052
   Note: added after the Biolog update (PR #149); seed:rxn12528;N-acetyl-L-cysteine_S Source

122. etrathionate transport via diffusion (r_4383)
   tetrathionate [extracellular] ⇌ tetrathionate [cytoplasm]
   MetaNetX MNXR104796
   Note: added after the Biolog update (PR #149); bigg:TETtex;tetrathionate_S Source

123. 5-Dehydro-D-gluconate transport via proton symport (r_4385)
   H+ [extracellular] + 5-dehydro-D-gluconate [extracellular] ⇌ H+ [cytoplasm] + 5-dehydro-D-gluconate [cytoplasm]
   MetaNetX MNXR95066
   Note: added after the Biolog update (PR #149); rhea:28819;5-dehydro-D-gluconate_C Source

124. ala-L-asp-L transport via proton symport (r_4387)
   H+ [extracellular] + Ala-Asp [extracellular] ⇌ H+ [cytoplasm] + Ala-Asp [cytoplasm]
   Genes: DAL5 [YJR152W] or PTR2 [YKR093W]
   MetaNetX MNXR137135
   Note: added after the Biolog update (PR #149); seed:rxn12628;Ala-Asp_N Source

125. 2',3'-Cyclic CMP transport in via proton symport (r_4389)
   H+ [extracellular] + 2',3'-cyclic CMP [extracellular] ⇌ H+ [cytoplasm] + 2',3'-cyclic CMP [cytoplasm]
   MetaNetX MNXR136673
   Note: added after the Biolog update (PR #149); seed:rxn11401;2',3'-cyclic CMP_P Source

126. Methanol diffusion (r_4391)
   methanol [cytoplasm] → methanol [extracellular]
   MetaNetX MNXR101464
   Note: added after the Biolog update (PR #149); rhea:34871;methyl alpha-D-glucopyranoside_C Source

127. alpha-Methyl-D-glucoside transport via proton symport (r_4392)
   H+ [extracellular] + methyl alpha-D-glucopyranoside [extracellular] ⇌ H+ [cytoplasm] + methyl alpha-D-glucopyranoside [cytoplasm]
   MetaNetX MNXR144815
   Note: added after the Biolog update (PR #149); seed:rxn12524;methyl alpha-D-glucopyranoside_C Source | MetaNetX ID curated (PR #220)

128. D-tagatose uptake via diffusion (r_4395)
   D-tagatose [extracellular] ⇌ D-tagatose [cytoplasm]
   Genes: HXT15 [YDL245C] or HXT7 [YDR342C] or HXT6 [YDR343C] or HXT3 [YDR345C] or HXT13 [YEL069C] or HXT10 [YFL011W] or HXT4 [YHR092C] or HXT1 [YHR094C] or HXT5 [YHR096C] or HXT8 [YJL214W] or HXT9 [YJL219W] or HXT16 [YJR158W] or HXT2 [YMR011W] or HXT17 [YNR072W] or HXT11 [YOL156W]
   MetaNetX MNXR104707
   Note: added after the Biolog update (PR #149); D-tagatose_C Source

129. Ala-Gln transport via proton symport (r_4398)
   H+ [extracellular] + Ala-Gln [extracellular] ⇌ H+ [cytoplasm] + Ala-Gln [cytoplasm]
   Genes: DAL5 [YJR152W] or PTR2 [YKR093W]
   MetaNetX MNXR137087
   Note: added after the Biolog update (PR #149); seed:rxn12568;Ala-Gln_N Source

130. Ala-Thr transport via proton symport (extracellular to cytosol) (r_4402)
   H+ [extracellular] + Ala-Thr [extracellular] ⇌ H+ [cytoplasm] + Ala-Thr [cytoplasm]
   Genes: DAL5 [YJR152W] or PTR2 [YKR093W]
   Note: added after the Biolog update (PR #149); Ala-Thr_N Source

131. Gly-Asn transport via proton symport (extracellular to cytosol) (r_4404)
   H+ [extracellular] + Gly-Asn [extracellular] ⇌ H+ [cytoplasm] + Gly-Asn [cytoplasm]
   Genes: DAL5 [YJR152W] or PTR2 [YKR093W]
   Note: added after the Biolog update (PR #149); Gly-Asn_N Source

132. glycerol 1-phosphate transport (r_4405)
   glycerol 1-phosphate [extracellular] ⇌ glycerol 1-phosphate [cytoplasm]
   Note: added after the Biolog update (PR #149); glycerol 1-phosphate_P Source

133. D-O-Phosphoserine transport in/out via proton symport (r_4406)
   H+ [extracellular] + O-phosphonatooxy-D-serine(2-) [extracellular] ⇌ H+ [cytoplasm] + O-phosphonatooxy-D-serine(2-) [cytoplasm]
   MetaNetX MNXR103244
   Note: added after the Biolog update (PR #149); seed:rxn05639;O-phosphonatooxy-D-serine(2-)_P Source

134. L-alanyl-L-glutamate transport in via proton symport (r_4408)
   H+ [extracellular] + Ala-Glu [extracellular] ⇌ H+ [cytoplasm] + Ala-Glu [cytoplasm]
   Genes: DAL5 [YJR152W] or PTR2 [YKR093W]
   MetaNetX MNXR101006
   Note: added after the Biolog update (PR #149); rhea:35131;Ala-Glu_N Source

135. L-Cysteate transport via proton symport (r_4419)
   H+ [extracellular] + L-cysteate [extracellular] ⇌ H+ [cytoplasm] + L-cysteate [cytoplasm]
   MetaNetX MNXR124424
   Note: added after the Biolog update (PR #149); seed:rxn12602;L-cysteate_S Source

136. 2-Hydroxyethanesulfonate transport via proton symport (r_4421)
   H+ [extracellular] + 2-hydroxyethane-1-sulfonate [extracellular] ⇌ H+ [cytoplasm] + 2-hydroxyethane-1-sulfonate [cytoplasm]
   MetaNetX MNXR137058
   Note: added after the Biolog update (PR #149); seed:rxn12535;2-hydroxyethane-1-sulfonate_S Source

137. 3-Oxalomalate transport via proton symport (r_4422)
   H+ [extracellular] + 3-oxalomalate(3-) [extracellular] ⇌ H+ [cytoplasm] + 3-oxalomalate(3-) [cytoplasm]
   MetaNetX MNXR137067
   Note: added after the Biolog update (PR #149); seed:rxn12545;3-oxalomalate(3-)_C Source

138. Gly-Gln transport via proton symport (r_4424)
   H+ [extracellular] + Gly-Gln [extracellular] ⇌ H+ [cytoplasm] + Gly-Gln [cytoplasm]
   Genes: DAL5 [YJR152W] or PTR2 [YKR093W]
   MetaNetX MNXR137074
   Note: added after the Biolog update (PR #149); seed:rxn12555;Gly-Gln_N Source

139. N-Acetylmethionine transport via proton symport (r_4427)
   H+ [extracellular] + N(alpha)-acetyl-L-methionine [extracellular] ⇌ H+ [cytoplasm] + N(alpha)-acetyl-L-methionine [cytoplasm]
   MetaNetX MNXR137089
   Note: added after the Biolog update (PR #149); seed:rxn12570;N(alpha)-acetyl-L-methionine_S Source

140. Phosphotyrosine transport via proton symport (r_4428)
   H+ [extracellular] + O(4)-phospho-L-tyrosine [extracellular] ⇌ H+ [cytoplasm] + O(4)-phospho-L-tyrosine [cytoplasm]
   MetaNetX MNXR137095
   Note: added after the Biolog update (PR #149); seed:rxn12580;O(4)-phospho-L-tyrosine_P Source

141. Ala-His transport via proton symport (r_4429)
   H+ [extracellular] + Ala-His [extracellular] ⇌ H+ [cytoplasm] + Ala-His [cytoplasm]
   Genes: DAL5 [YJR152W] or PTR2 [YKR093W]
   MetaNetX MNXR137107
   Note: added after the Biolog update (PR #149); seed:rxn12594;Ala-His_N Source

142. thymidine 3-monophosphate transport (r_4433)
   thymidine 3'-monophosphate [extracellular] ⇌ thymidine 3'-monophosphate [cytoplasm]
   Note: added after the Biolog update (PR #149); thymidine 3'-monophosphate_P Source

143. thymidine 5-monophosphate transport (r_4434)
   thymidine 5'-monophosphate [extracellular] ⇌ thymidine 5'-monophosphate [cytoplasm]
   Note: added after the Biolog update (PR #149); thymidine 5'-monophosphate_P Source

144. Gly-Glu transport via proton symport (extracellular to cytosol) (r_4437)
   H+ [extracellular] + Gly-Glu [extracellular] ⇌ H+ [cytoplasm] + Gly-Glu [cytoplasm]
   Genes: DAL5 [YJR152W] or PTR2 [YKR093W]
   Note: added after the Biolog update (PR #149); Gly-Glu_N Source

145. 23cGMP transport via diffusion (extracellular to periplasm) (r_4443)
   2',3'-cyclic GMP [extracellular] ⇌ 2',3'-cyclic GMP [cytoplasm]
   MetaNetX MNXR94721
   Note: added after the Biolog update (PR #149); seed:rxn07927;2',3'-cyclic GMP_P Source

146. D-Glycerate 2-phosphate transport in/out via proton symport (r_4444)
   H+ [extracellular] + 2-phospho-D-glyceric acid [extracellular] ⇌ 2-phospho-D-glyceric acid [cytoplasm] + H+ [cytoplasm]
   MetaNetX MNXR94824
   Note: added after the Biolog update (PR #149); seed:rxn05474;2-phospho-D-glyceric acid_P Source

147. 3-Phospho-D-glycerate transport in/out via proton symport (r_4445)
   H+ [extracellular] + 3-phosphonato-D-glycerate(3-) [extracellular] ⇌ 3-phosphonato-D-glycerate(3-) [cytoplasm] + H+ [cytoplasm]
   MetaNetX MNXR94973
   Note: added after the Biolog update (PR #149); seed:rxn05479;3-phosphonato-D-glycerate(3-)_P Source

148. D-glucose 1-phosphate transport via diffusion (r_4446)
   D-glucose 1-phosphate [extracellular] ⇌ D-glucose 1-phosphate [cytoplasm]
   MetaNetX MNXR99849
   Note: added after the Biolog update (PR #149); seed:rxn08545;D-glucose 1-phosphate_P Source

149. carbamoyl phosphate nuclear transport via diffusion (r_4447)
   carbamoyl phosphate [extracellular] ⇌ carbamoyl phosphate [cytoplasm]
   MetaNetX MNXR96488
   Note: added after the Biolog update (PR #149); seed:rxn09823;carbamoyl phosphate_P Source

150. Met-Ala transport via proton symport (extracellular to cytosol) (r_4448)
   H+ [extracellular] + Met-Ala [extracellular] ⇌ H+ [cytoplasm] + Met-Ala [cytoplasm]
   Genes: DAL5 [YJR152W] or PTR2 [YKR093W]
   Note: added after the Biolog update (PR #149); Met-Ala_N Source

151. O-Phospho-L-serine transport in via proton symport (r_4450)
   H+ [extracellular] + 3-phospho-serine [extracellular] ⇌ 3-phospho-serine [cytoplasm] + H+ [cytoplasm]
   MetaNetX MNXR103245
   Note: added after the Biolog update (PR #149); seed:rxn05640;3-phospho-serine_P Source

152. GMP transport via proton symport (r_4451)
   H+ [extracellular] + GMP [extracellular] ⇌ GMP [cytoplasm] + H+ [cytoplasm]
   MetaNetX MNXR100385
   Note: added after the Biolog update (PR #149); seed:rxn05471;GMP_P Source

153. myo-inositol phosphate transport via diffusion (extracellular to periplasm) (r_4452)
   myo-inositol hexakisphosphate [extracellular] ⇌ myo-inositol hexakisphosphate [cytoplasm]
   MetaNetX MNXR101585
   Note: added after the Biolog update (PR #149); seed:rxn08925;myo-inositol hexakisphosphate_P Source

154. D-glucose 6-phosphate transport (r_4453)
   D-glucose 6-phosphate [extracellular] ⇌ D-glucose 6-phosphate [cytoplasm]
   MetaNetX MNXR99915
   Note: added after the Biolog update (PR #149); bigg:G6Ptex;D-glucose 6-phosphate_P Source | MetaNetX ID curated (PR #220)

155. UMP transport (r_4454)
   UMP [extracellular] ⇌ UMP [cytoplasm]
   MetaNetX MNXR105127
   Note: added after the Biolog update (PR #149); rhea:27926;UMP_P Source

156. Phosphoenolpyruvate transport in via proton symport (r_4455)
   H+ [extracellular] + phosphoenolpyruvate [extracellular] ⇌ H+ [cytoplasm] + phosphoenolpyruvate [cytoplasm]
   MetaNetX MNXR102493
   Note: added after the Biolog update (PR #149); seed:rxn05630;phosphoenolpyruvate_P Source

157. Mannose 6-phosphate transport via diffusion (extracellular to periplasm) (r_4456)
   D-mannose 6-phosphate [extracellular] ⇌ D-mannose 6-phosphate [cytoplasm]
   MetaNetX MNXR101385
   Note: added after the Biolog update (PR #149); seed:rxn08880;D-mannose 6-phosphate_P Source

158. 6-Phospho-D-gluconate transport in/out via proton symport (r_4458)
   H+ [extracellular] + 6-phospho-D-gluconate [extracellular] ⇌ 6-phospho-D-gluconate [cytoplasm] + H+ [cytoplasm]
   MetaNetX MNXR95102
   Note: added after the Biolog update (PR #149); seed:rxn05482;6-phospho-D-gluconate_P Source

159. MAN1P transport in/out via proton symport (r_4459)
   H+ [extracellular] + D-mannose 1-phosphate [extracellular] ⇌ D-mannose 1-phosphate [cytoplasm] + H+ [cytoplasm]
   MetaNetX MNXR101377
   Note: added after the Biolog update (PR #149); seed:rxn05609;D-mannose 1-phosphate_P Source

160. Pyrophosphate transport in via proton symport (r_4460)
   2 H+ [extracellular] + diphosphate [extracellular] ⇌ diphosphate [cytoplasm] + 2 H+ [cytoplasm]
   MetaNetX MNXR136667
   Note: added after the Biolog update (PR #149); seed:rxn11395;diphosphate_P Source

161. Choline phosphate intracellular transport (r_4461)
   choline phosphate [extracellular] ⇌ choline phosphate [cytoplasm]
   MetaNetX MNXR96703
   Note: added after the Biolog update (PR #149); choline phosphate_P Source

162. thiosulfate transport (r_4462)
   thiosulfate [extracellular] ⇌ thiosulfate [cytoplasm]
   MetaNetX MNXR104966
   Note: added after the Biolog update (PR #149); rhea:32807;thiosulfate_S Source

163. AMP transport in/out via proton symport (r_4463)
   H+ [extracellular] + AMP [extracellular] ⇌ AMP [cytoplasm] + H+ [cytoplasm]
   MetaNetX MNXR95831
   Note: added after the Biolog update (PR #149); seed:rxn05497;AMP_P Source

164. 23cAMP transport via diffusion (extracellular to periplasm) (r_4464)
   2',3'-cyclic AMP [extracellular] ⇌ 2',3'-cyclic AMP [cytoplasm]
   MetaNetX MNXR94718
   Note: added after the Biolog update (PR #149); seed:rxn07925;2',3'-cyclic AMP_P Source

165. Adenosine- 2'-Monophosphate transport in via proton symport (r_4465)
   H+ [extracellular] + adenosine 2'-phosphate [extracellular] ⇌ adenosine 2'-phosphate [cytoplasm] + H+ [cytoplasm]
   MetaNetX MNXR135007
   Note: added after the Biolog update (PR #149); seed:rxn05721;CMP_P Source

166. CMP transport in/out via proton symport (r_4466)
   H+ [extracellular] + CMP [extracellular] ⇌ CMP [cytoplasm] + H+ [cytoplasm]
   MetaNetX MNXR96805
   Note: added after the Biolog update (PR #149); seed:rxn05525;CMP_P Source

167. D-glucosamine transport via diffusion (extracellular to periplasm) (r_4467)
   D-Glucosamine [extracellular] ⇌ D-Glucosamine [cytoplasm]
   MetaNetX MNXR100035
   Note: added after the Biolog update (PR #149); seed:rxn08593;D-Glucosamine_C Source

168. Dihydroxyacetone transport via facilitated diffusion (r_4470)
   glycerone [extracellular] ⇌ glycerone [cytoplasm]
   MetaNetX MNXR97367
   Note: added after the Biolog update (PR #149); seed:rxn05532;glycerone_C Source

169. Ala-Leu transport via proton symport (extracellular to cytosol) (r_4471)
   H+ [extracellular] + Ala-Leu [extracellular] ⇌ H+ [cytoplasm] + Ala-Leu [cytoplasm]
   Genes: DAL5 [YJR152W] or PTR2 [YKR093W]
   Note: added after the Biolog update (PR #149); Ala-Leu_N Source

170. L-alanylglycine transport via proton antiport (r_4473)
   H+ [extracellular] + Ala-Gly [extracellular] ⇌ H+ [cytoplasm] + Ala-Gly [cytoplasm]
   Genes: DAL5 [YJR152W] or PTR2 [YKR093W]
   MetaNetX MNXR137133
   Note: added after the Biolog update (PR #149); seed:rxn12625;Ala-Gly_N Source

171. N-acetyl-L-glutamate transport (r_4475)
   N-acetyl-L-glutamate [extracellular] ⇌ N-acetyl-L-glutamate [cytoplasm]
   Note: added after the Biolog update (PR #149); N-acetyl-L-glutamate_N Source

172. Lipoamide transport via proton symport (r_4477)
   H+ [extracellular] + lipoamide [extracellular] ⇌ H+ [cytoplasm] + lipoamide [cytoplasm]
   MetaNetX MNXR137094
   Note: added after the Biolog update (PR #149); seed:rxn12577;lipoamide_S Source

173. L-methionine S-oxide transport via diffusion (extracellular) (r_4478)
   L-Methionine S-oxide [extracellular] ⇌ L-Methionine S-oxide [cytoplasm]
   MetaNetX MNXR101483
   Note: added after the Biolog update (PR #149); seed:rxn08915;L-Methionine S-oxide_S Source

174. Cysteamine transport via proton antiport (r_4480)
   H+ [extracellular] + cysteamine [extracellular] ⇌ H+ [cytoplasm] + cysteamine [cytoplasm]
   MetaNetX MNXR137130
   Note: added after the Biolog update (PR #149); seed:rxn12622;cysteamine S-phosphate_P Source

175. Ca(2+) transport (r_4587)
   H+ [extracellular] + Ca(2+) [extracellular] ⇌ H+ [cytoplasm] + Ca(2+) [cytoplasm]
   Genes: SMF1 [YOL122C]
   MetaNetX MNXR96437
   Note: added for BiomassUpdate (PR #174)

176. chloride transport (r_4588)
   chloride [extracellular] ⇌ chloride [cytoplasm]
   Genes: BOR1 [YNL275W]
   MetaNetX MNXR96797
   Note: added for BiomassUpdate (PR #174)

177. Cu2(+) transport (r_4589)
   H+ [extracellular] + Cu2(+) [extracellular] ⇌ H+ [cytoplasm] + Cu2(+) [cytoplasm]
   Genes: SMF1 [YOL122C]
   MetaNetX MNXR126350
   Note: added for BiomassUpdate (PR #174)

178. Mn(2+) transport (r_4590)
   H+ [extracellular] + Mn(2+) [extracellular] ⇌ H+ [cytoplasm] + Mn(2+) [cytoplasm]
   Genes: ALR1 [YOL130W]
   MetaNetX MNXR101669
   Note: added for BiomassUpdate (PR #174)

179. Zn(2+) transport (r_4591)
   H+ [extracellular] + Zn(2+) [extracellular] ⇌ H+ [cytoplasm] + Zn(2+) [cytoplasm]
   Genes: ZRT1 [YGL255W] or ZRT2 [YLR130C]
   MetaNetX MNXR105278
   Note: added for BiomassUpdate (PR #174)

180. Mg(2+) transport (r_4592)
   H+ [extracellular] + Mg(2+) [extracellular] ⇌ H+ [cytoplasm] + Mg(2+) [cytoplasm]
   Genes: HIP1 [YGR191W] or ALR1 [YOL130W]
   MetaNetX MNXR101553
   Note: added for BiomassUpdate (PR #174)

181. ethyl hexanoate transport (r_4639)
   ethyl hexanoate [cytoplasm] ⇌ ethyl hexanoate [extracellular]
   Note: added for FA ester pathways (PR #190)

182. ethyl octanoate transport (r_4640)
   ethyl octanoate [cytoplasm] ⇌ ethyl octanoate [extracellular]
   Note: added for FA ester pathways (PR #190)

183. ethyl butanoate transport (r_4641)
   ethyl butanoate [cytoplasm] ⇌ ethyl butanoate [extracellular]
   Note: added for FA ester pathways (PR #190)

184. hexyl acetate transport (r_4642)
   hexyl acetate [cytoplasm] → hexyl acetate [extracellular]
   Note: added for FA ester pathways (PR #190)

185. ethyl decanoate transport (r_4643)
   ethyl decanoate [cytoplasm] → ethyl decanoate [extracellular]
   Note: added for FA ester pathways (PR #190)

186. propanal transport, cytosol (r_4656)
   propanal [cytoplasm] ⇌ propanal [extracellular]
   Note: added for FA ester pathways (PR #190)

187. 1-propyl alcohol transport, cytosol (r_4657)
   propanol [cytoplasm] ⇌ propanol [extracellular]
   Note: added for FA ester pathways (PR #190)

188. methional transport, cytosol (r_4665)
   methional [cytoplasm] ⇌ methional [extracellular]
   Note: added for FA ester pathways (PR #190)

189. methionol transport, cytosol (r_4666)
   methionol [cytoplasm] ⇌ methionol [extracellular]
   Note: added for FA ester pathways (PR #190)

190. (4-hydroxyphenyl)acetaldehyde transport, cytosol (r_4674)
   (4-hydroxyphenyl)acetaldehyde [cytoplasm] ⇌ (4-hydroxyphenyl)acetaldehyde [extracellular]
   Note: added for FA ester pathways (PR #190)

191. tyrosol transport, cytosol (r_4675)
   tyrosol [cytoplasm] ⇌ tyrosol [extracellular]
   Note: added for FA ester pathways (PR #190)

192. tyrosyl acetate transport (r_4688)
   tyrosyl acetate [cytoplasm] → tyrosyl acetate [extracellular]
   Note: added for FA ester pathways (PR #190)

193. methionyl acetate transport (r_4691)
   methionyl acetate [cytoplasm] → methionyl acetate [extracellular]
   Note: added for FA ester pathways (PR #190)

194. propyl acetate transport (r_4694)
   propyl acetate [cytoplasm] → propyl acetate [extracellular]
   Note: added for FA ester pathways (PR #190)

195. ethyl-(2S)-lactate transport (r_4726)
   ethyl (2S)-lactate [cytoplasm] ⇌ ethyl (2S)-lactate [extracellular]
   Note: Volatile esters and polyphosphate curation (PR #337)

196. ethyl-(2R)-lactate transport (r_4728)
   ethyl (2R)-lactate [cytoplasm] ⇌ ethyl (2R)-lactate [extracellular]
   Note: Volatile esters and polyphosphate curation (PR #337)

197. diethyl-succinate transport (r_4730)
   diethyl succinate [cytoplasm] ⇌ diethyl succinate [extracellular]
   Note: Volatile esters and polyphosphate curation (PR #337)

198. monoethyl-succinate transport (r_4732)
   monoethyl succinate [cytoplasm] ⇌ monoethyl succinate [extracellular]
   Note: Volatile esters and polyphosphate curation (PR #337)

199. ethyl-benzoate transport (r_4734)
   ethyl benzoate [cytoplasm] ⇌ ethyl benzoate [extracellular]
   Note: Volatile esters and polyphosphate curation (PR #337)

200. ethyl-pyruvate transport (r_4736)
   ethyl pyruvate [cytoplasm] ⇌ ethyl pyruvate [extracellular]
   Note: Volatile esters and polyphosphate curation (PR #337)

201. benzyl-acetate transport (r_4738)
   benzyl acetate [cytoplasm] ⇌ benzyl acetate [extracellular]
   Note: Volatile esters and polyphosphate curation (PR #337)

202. ethyl-isobutyrate transport (r_4740)
   ethyl isobutyrate [cytoplasm] ⇌ ethyl isobutyrate [extracellular]
   Note: Volatile esters and polyphosphate curation (PR #337)

203. ethyl-2-methylbutyrate transport (r_4742)
   ethyl 2-methylbutyrate [cytoplasm] ⇌ ethyl 2-methylbutyrate [extracellular]
   Note: Volatile esters and polyphosphate curation (PR #337)